One subsystem of Path2Models BMID000000140241, a genome-scale metabolic model of Syntrophus aciditrophicus (strain SB): 5 reactions and 8 genes.
The model assigns no subsystems; reactions are grouped by the KEGG pathway of their KEGG reaction, so a group may be only a fragment of its pathway. Arrows are two-way because the pipeline did not curate directions.

1. L-Phenylalanine:2-oxoglutarate aminotransferase, EC 2.6.1.1, 2.6.1.24, 2.6.1.42, 2.6.1.5, 2.6.1.57, 2.6.1.58, 2.6.1.60, 2.6.1.7, 2.6.1.9
   2-oxoglutarate + L-phenylalanine <=> keto-phenylpyruvate + L-glutamate  (intracellular)
   Genes: SYN_01164 or SYN_01517 or SYN_00908 or SYN_02937 or MetaCyc_GHXT_1602_MONOMER or MetaCyc_GHXT_1638_MONOMER or MetaCyc_GHXT_2631_MONOMER

2. L-phenylalanine:pyruvate aminotransferase, EC 2.6.1.58
   pyruvate + L-phenylalanine <=> keto-phenylpyruvate + L-alanine zwitterion  (intracellular)
   Genes: SYN_00908 or SYN_01164 or SYN_01517 or SYN_02937

3. L-lysine carboxy-lyase (cadaverine-forming), EC 4.1.1.18
   H(+) + L-lysinium(1+) <=> CO(2) + cadaverine  (intracellular)
   Genes: MetaCyc_GHXT_2705_MONOMER

4. L-Lysine:NAD+ 6-oxidoreductase (deaminating), EC 1.4.1.18
   H2O + L-lysinium(1+) + NAD(+) <=> H(+) + NADH(2-) + NH4(+) + allysine zwitterion  (intracellular)

5. (S)-2-Amino-6-oxohexanoate hydro-lyase (spontaneous), EC 1.4.1.18
   H(+) + H2O + L-1-piperideine-6-carboxylate <=> allysine zwitterion  (intracellular)

Genes: SYN_01164, SYN_01517, SYN_00908, SYN_02937, MetaCyc_GHXT_1602_MONOMER, MetaCyc_GHXT_1638_MONOMER, MetaCyc_GHXT_2631_MONOMER, MetaCyc_GHXT_2705_MONOMER

Subsystem: Tropane, piperidine and pyridine alkaloid biosynthesis